5-aminoimidazole ribonucleotide biosynthesis I in an organism or community that the file does not name
Subsystem of bin_216 (David-Lee86/min-com-choc), a genome-scale metabolic model of an organism or community that the file does not name. It holds 5 reactions and 12 genes.

1. 5-Phosphoribosylamine:pyrophosphate phosphoribosyltransferase (PRPPAMIDOTRANS-RXN)
   5-phospho-α-D-ribose 1-diphosphate + L-glutamine + H2O -> 5-phospho-β-D-ribosylamine + diphosphate + L-glutamate  (cytosol)
   Genes: (bin_216_contig8_92788_93072_-) or (bin_216_contig8_92420_92800_-) or (bin_216_contig8_91797_92435_-)

2. 5-Phospho-D-ribosylamine:glycine ligase (ADP-forming) (GLYRIBONUCSYN-RXN)
   5-phospho-β-D-ribosylamine + ATP + glycine -> H+ + ADP + phosphate + N1-(5-phospho-β-D-ribosyl)glycinamide  (cytosol)
   Genes: (bin_216_contig8_88063_88629_-) or (bin_216_contig8_87422_88096_-)

3. 10-Formyltetrahydrofolate:5'-phosphoribosylglycinamide (GART-RXN)
   an N10-formyltetrahydrofolate + N1-(5-phospho-β-D-ribosyl)glycinamide -> a tetrahydrofolate + N2-formyl-N1-(5-phospho-β-D-ribosyl)glycinamide + H+  (cytosol)
   Genes: bin_216_contig8_90172_90753_-

4. 5'-Phosphoribosylformylglycinamide:L-glutamine amido-ligase (FGAMSYN-RXN)
   ATP + N2-formyl-N1-(5-phospho-β-D-ribosyl)glycinamide + L-glutamine + H2O -> H+ + L-glutamate + ADP + phosphate + 2-(formamido)-N1-(5-phospho-β-D-ribosyl)acetamidine  (cytosol)
   Genes: (bin_216_contig8_95459_96148_-) or (bin_216_contig8_94105_95358_-) or (bin_216_contig8_96148_96396_-) or (bin_216_contig8_93227_94075_-)

5. 2-(Formamido)-N1-(5-phosphoribosyl)acetamidine cyclo-ligase (AIRS-RXN)
   ATP + 2-(formamido)-N1-(5-phospho-β-D-ribosyl)acetamidine -> H+ + ADP + phosphate + 5-amino-1-(5-phospho-β-D-ribosyl)imidazole  (cytosol)
   Genes: (bin_216_contig8_90764_91270_-) or (bin_216_contig8_91303_91800_-)

Genes: bin_216_contig8_90172_90753_-, bin_216_contig8_92788_93072_-, bin_216_contig8_92420_92800_-, bin_216_contig8_91797_92435_-, bin_216_contig8_90764_91270_-, bin_216_contig8_91303_91800_-, bin_216_contig8_88063_88629_-, bin_216_contig8_87422_88096_-, bin_216_contig8_95459_96148_-, bin_216_contig8_94105_95358_-, bin_216_contig8_96148_96396_-, bin_216_contig8_93227_94075_-